Transport, Inner Membrane in an organism or community that the file does not name
Subsystem of B_fragilis_HM_710 (behzadk/ParaGEM), a genome-scale metabolic model of an organism or community that the file does not name. It holds 107 reactions and 32 genes.
The model file names no subsystems; reactions are grouped by the subsystem or pathway that their identifiers have in BiGG, VMH, KEGG or MetaCyc, so a group may be only a fragment of its pathway.

1. 1,2 diacylglycerol transport via flipping (periplasm to cytoplasm, n-C12:0)
   1,2-Diacyl-sn-glycerol (didodecanoyl, n-C12:0) [periplasm] => 1,2-Diacyl-sn-glycerol (didodecanoyl, n-C12:0) [cytosol]

2. 1,2 diacylglycerol transport via flipping (periplasm to cytoplasm, n-C14:0)
   1,2-Diacyl-sn-glycerol (ditetradecanoyl, n-C14:0) [periplasm] => 1,2-Diacyl-sn-glycerol (ditetradecanoyl, n-C14:0) [cytosol]

3. 1,2 diacylglycerol transport via flipping (periplasm to cytoplasm, n-C14:1)
   1,2-Diacyl-sn-glycerol (ditetradec-7-enoyl, n-C14:1) [periplasm] => 1,2-Diacyl-sn-glycerol (ditetradec-7-enoyl, n-C14:1) [cytosol]

4. 1,2 diacylglycerol transport via flipping (periplasm to cytoplasm, n-C16:0)
   1,2-Diacyl-sn-glycerol (dihexadecanoyl, n-C16:0) [periplasm] => 1,2-Diacyl-sn-glycerol (dihexadecanoyl, n-C16:0) [cytosol]

5. 1,2 diacylglycerol transport via flipping (periplasm to cytoplasm, n-C16:1)
   1,2-Diacyl-sn-glycerol (dihexadec-9-enoyl, n-C16:1) [periplasm] => 1,2-Diacyl-sn-glycerol (dihexadec-9-enoyl, n-C16:1) [cytosol]

6. 1,2 diacylglycerol transport via flipping (periplasm to cytoplasm, n-C18:0)
   1,2-Diacyl-sn-glycerol (dioctadecanoyl, n-C18:0) [periplasm] => 1,2-Diacyl-sn-glycerol (dioctadecanoyl, n-C18:0) [cytosol]

7. 1,2 diacylglycerol transport via flipping (periplasm to cytoplasm, n-C18:1)
   1,2-Diacyl-sn-glycerol (dioctadec-11-enoyl, n-C18:1) [periplasm] => 1,2-Diacyl-sn-glycerol (dioctadec-11-enoyl, n-C18:1) [cytosol]

8. 1,4-alpha-D-glucan transport via ABC system (periplasm)
   ATP [cytosol] + H2O [cytosol] + 1,4-alpha-D-glucan [periplasm] => 1,4-alpha-D-glucan [cytosol] + ADP [cytosol] + H+ [cytosol] + Phosphate [cytosol]

9. 2-Acyl-sn-glycero-3-phosphoethanolamine (n-C12:0) transporter via facilitated diffusion (periplasm)
   2-Acyl-sn-glycero-3-phosphoethanolamine (n-C12:0) [periplasm] => 2-Acyl-sn-glycero-3-phosphoethanolamine (n-C12:0) [cytosol]

10. 2-Acyl-sn-glycero-3-phosphoethanolamine (n-C14:0) transporter via facilitated diffusion (periplasm)
   2-Acyl-sn-glycero-3-phosphoethanolamine (n-C14:0) [periplasm] => 2-Acyl-sn-glycero-3-phosphoethanolamine (n-C14:0) [cytosol]

11. 2-Acyl-sn-glycero-3-phosphoethanolamine (n-C14:1) transporter via facilitated diffusion (periplasm)
   2-Acyl-sn-glycero-3-phosphoethanolamine (n-C14:1) [periplasm] => 2-Acyl-sn-glycero-3-phosphoethanolamine (n-C14:1) [cytosol]

12. 2-Acyl-sn-glycero-3-phosphoglycerol (n-C12:0) transporter via facilitated diffusion (periplasm)
   2-Acyl-sn-glycero-3-phosphoglycerol (n-C12:0) [periplasm] => 2-Acyl-sn-glycero-3-phosphoglycerol (n-C12:0) [cytosol]

13. 2-Acyl-sn-glycero-3-phosphoglycerol (n-C14:0) transporter via facilitated diffusion (periplasm)
   2-Acyl-sn-glycero-3-phosphoglycerol (n-C14:0) [periplasm] => 2-Acyl-sn-glycero-3-phosphoglycerol (n-C14:0) [cytosol]

14. 2-Acyl-sn-glycero-3-phosphoglycerol (n-C14:1) transporter via facilitated diffusion (periplasm)
   2-Acyl-sn-glycero-3-phosphoglycerol (n-C14:1) [periplasm] => 2-Acyl-sn-glycero-3-phosphoglycerol (n-C14:1) [cytosol]

15. 2-Acyl-sn-glycero-3-phosphoglycerol (n-C16:0) transporter via facilitated diffusion (periplasm)
   2-Acyl-sn-glycero-3-phosphoglycerol (n-C16:0) [periplasm] => 2-Acyl-sn-glycero-3-phosphoglycerol (n-C16:0) [cytosol]

16. 2-Acyl-sn-glycero-3-phosphoglycerol (n-C16:1) transporter via facilitated diffusion (periplasm)
   2-Acyl-sn-glycero-3-phosphoglycerol (n-C16:1) [periplasm] => 2-Acyl-sn-glycero-3-phosphoglycerol (n-C16:1) [cytosol]

17. 2-Acyl-sn-glycero-3-phosphoglycerol (n-C18:0) transporter via facilitated diffusion (periplasm)
   2-Acyl-sn-glycero-3-phosphoglycerol (n-C18:0) [periplasm] => 2-Acyl-sn-glycero-3-phosphoglycerol (n-C18:0) [cytosol]

18. 2-Acyl-sn-glycero-3-phosphoglycerol (n-C18:1) transporter via facilitated diffusion (periplasm)
   2-Acyl-sn-glycero-3-phosphoglycerol (n-C18:1) [periplasm] => 2-Acyl-sn-glycero-3-phosphoglycerol (n-C18:1) [cytosol]

19. 4 hydroxyphenylacetate transport in via proton symport periplasm
   H+ [periplasm] + 4-Hydroxyphenylacetate [periplasm] => H+ [cytosol] + 4-Hydroxyphenylacetate [cytosol]
   Genes: EIY97885_1

20. Acetaldehyde reversible transport (periplasm)
   Acetaldehyde [periplasm] <=> Acetaldehyde [cytosol]
   Genes: none (spontaneous)

21. N-Acetyl-D-glucosamine transport via PEP:Pyr PTS  (periplasm)
   Phosphoenolpyruvate [cytosol] + N-Acetyl-D-glucosamine [periplasm] => N-Acetyl-D-glucosamine 6-phosphate [cytosol] + Pyruvate [cytosol]

22. Acetate reversible transport via proton symport (periplasm)
   Acetate [periplasm] + H+ [periplasm] <=> Acetate [cytosol] + H+ [cytosol]

23. Adenine transport via proton symport (reversible) (periplasm)
   Adenine [periplasm] + H+ [periplasm] <=> Adenine [cytosol] + H+ [cytosol]
   Genes: EIY94065_1

24. Adenosine transport in via proton symport (periplasm)
   Adenosine [periplasm] + H+ [periplasm] <=> Adenosine [cytosol] + H+ [cytosol]
   Genes: EIY99729_1

25. D-alanyl-D-alanine (DalaDala) transport via ABC system (periplasm)
   ATP [cytosol] + H2O [cytosol] + D-Alanyl-D-alanine [periplasm] => ADP [cytosol] + D-Alanyl-D-alanine [cytosol] + H+ [cytosol] + Phosphate [cytosol]

26. L-asparate transport via proton symport (3 H) (periplasm)
   L-Aspartate [periplasm] + 3 H+ [periplasm] => L-Aspartate [cytosol] + 3 H+ [cytosol]
   Genes: EIY89356_1

27. Cadmium (Cd+2) transport out via proton antiport (periplasm)
   Cadmium [cytosol] + H+ [periplasm] + Potassium [periplasm] => H+ [cytosol] + Potassium [cytosol] + Cadmium [periplasm]
   Genes: EIY94047_1 and EIY94048_1 and EIY94049_1 and EIZ00764_1

28. CO2 transporter via diffusion (periplasm)
   CO2 [periplasm] <=> CO2 [cytosol]
   Genes: none (spontaneous)

29. Cobalt transport out via proton antiporter (periplasm)
   Co2+ [cytosol] + H+ [periplasm] + Potassium [periplasm] => H+ [cytosol] + Potassium [cytosol] + Co2+ [periplasm]
   Genes: EIY94047_1 and EIY94048_1 and EIY94049_1 and EIZ00764_1

30. Cytidine transport in via proton symport (periplasm)
   Cytidine [periplasm] + H+ [periplasm] <=> Cytidine [cytosol] + H+ [cytosol]
   Genes: EIY99729_1

31. Deoxyadenosine transport in via proton symport (periplasm)
   Deoxyadenosine [periplasm] + H+ [periplasm] => Deoxyadenosine [cytosol] + H+ [cytosol]
   Genes: EIY99729_1

32. D-arabinose transport via proton antiport (periplasm)
   H+ [periplasm] + D Arabinose [cytosol] => H+ [cytosol] + D Arabinose [periplasm]
   Genes: EIY91119_1

33. Deoxycytidine transport in via proton symport (periplasm)
   Deoxycytidine [periplasm] + H+ [periplasm] => Deoxycytidine [cytosol] + H+ [cytosol]
   Genes: EIY99729_1

34. Deoxyguanosine transport in via proton symport (periplasm)
   Deoxyguanosine [periplasm] + H+ [periplasm] => Deoxyguanosine [cytosol] + H+ [cytosol]
   Genes: EIY99729_1

35. Deoxyinosine transport in via proton symport (periplasm)
   Deoxyinosine [periplasm] + H+ [periplasm] => Deoxyinosine [cytosol] + H+ [cytosol]
   Genes: EIY99729_1

36. Deoxyuridine transport in via proton symport (periplasm)
   Deoxyuridine [periplasm] + H+ [periplasm] => Deoxyuridine [cytosol] + H+ [cytosol]
   Genes: EIY99729_1

37. Ethanol reversible transport via diffusion (periplasm)
   Ethanol [periplasm] <=> Ethanol [cytosol]
   Genes: none (spontaneous)

38. Iron(II) transport out via antiport (periplasm)
   Fe2+ [cytosol] + H+ [periplasm] + Potassium [periplasm] => H+ [cytosol] + Potassium [cytosol] + Fe2+ [periplasm]
   Genes: EIY94047_1 and EIY94048_1 and EIY94049_1 and EIZ00764_1

39. Enterochelin transport2 via ABC system periplasm
   ATP [cytosol] + Enterochelin [cytosol] + H2O [cytosol] => ADP [cytosol] + H+ [cytosol] + Phosphate [cytosol] + Enterochelin [periplasm]
   Genes: EIY90948_1

40. L-fucose transport via proton symport (periplasm)
   L-Fucose [periplasm] + H+ [periplasm] <=> L-Fucose [cytosol] + H+ [cytosol]
   Genes: EIZ00172_1

41. Fumarate transport via proton symport (3 H) (periplasm)
   Fumarate [periplasm] + 3 H+ [periplasm] => Fumarate [cytosol] + 3 H+ [cytosol]
   Genes: EIY89356_1

42. Succinate:fumarate antiporter (periplasm)
   Succinate [cytosol] + Fumarate [periplasm] <=> Fumarate [cytosol] + Succinate [periplasm]
   Genes: EIY89356_1

43. Succintate transport via proton symport (3 H) (periplasm)
   3 H+ [periplasm] + Succinate [periplasm] => 3 H+ [cytosol] + Succinate [cytosol]
   Genes: EIY89356_1

44. D-galacturonate transport via proton symport, reversible (periplasm)
   D-Galacturonate [periplasm] + H+ [periplasm] <=> D-Galacturonate [cytosol] + H+ [cytosol]
   Genes: EIY96530_1 or EIY99599_1

45. D-glucose transport in via proton symport (periplasm)
   D-Glucose [periplasm] + H+ [periplasm] => D-Glucose [cytosol] + H+ [cytosol]
   Genes: EIZ00730_1

46. D-glucuronate transport via proton symport, reversible (periplasm)
   D-Glucuronate [periplasm] + H+ [periplasm] <=> D-Glucuronate [cytosol] + H+ [cytosol]
   Genes: EIY96530_1 or EIY99599_1

47. 4-aminobutyrate/glutamate antiport (periplasm)
   4-Aminobutanoate [cytosol] + L-Glutamate [periplasm] <=> L-Glutamate [cytosol] + 4-Aminobutanoate [periplasm]
   Genes: EIY99263_1

48. Glycerol-3-phosphate : phosphate antiporter (periplasm)
   Phosphate [cytosol] + Glycerol 3-phosphate [periplasm] => Glycerol 3-phosphate [cytosol] + Phosphate [periplasm]

49. Glycerol transport via channel (periplasm)
   Glycerol [cytosol] <=> Glycerol [periplasm]
   Genes: none (spontaneous)

50. Guanosine transport in via proton symport (periplasm)
   Guanosine [periplasm] + H+ [periplasm] => Guanosine [cytosol] + H+ [cytosol]
   Genes: EIY99729_1

51. Guanine transport in via proton symport (periplasm)
   Guanine [periplasm] + H+ [periplasm] => Guanine [cytosol] + H+ [cytosol]
   Genes: EIY94065_1

52. H2O transport via diffusion (periplasm)
   H2O [periplasm] <=> H2O [cytosol]
   Genes: EIY92928_1 (can also be spontaneous)

53. Hydrogen transport diffusion (periplasm)
   H2 [periplasm] <=> H2 [cytosol]
   Genes: none (spontaneous)

54. Hexanoate transport via proton symport, reversible (periplasm)
   H+ [periplasm] + Hexanoate (n-C6:0) [periplasm] <=> H+ [cytosol] + Hexanoate (n-C6:0) [cytosol]

55. Inosine transport in via proton symport (periplasm)
   H+ [periplasm] + Inosine [periplasm] <=> H+ [cytosol] + Inosine [cytosol]
   Genes: EIY99729_1

56. KDO(2)-lipid IV A transport via ABC system (periplasm)
   ATP [cytosol] + H2O [cytosol] + KDO(2)-lipid IV(A) [cytosol] => ADP [cytosol] + H+ [cytosol] + Phosphate [cytosol] + KDO(2)-lipid IV(A) [periplasm]
   Genes: EIY90949_1 or EIZ00150_1

57. Malate transport via proton symport (3 H) (periplasm)
   3 H+ [periplasm] + L-Malate [periplasm] => 3 H+ [cytosol] + L-Malate [cytosol]
   Genes: EIY89356_1

58. Methanol reversible transport via diffusion (periplasm)
   Methanol [periplasm] <=> Methanol [cytosol]
   Genes: none (spontaneous)

59. L-methionine S-oxide transport via ABC system (periplasm)
   ATP [cytosol] + H2O [cytosol] + L-Methionine Sulfoxide [periplasm] => ADP [cytosol] + H+ [cytosol] + L-Methionine Sulfoxide [cytosol] + Phosphate [cytosol]

60. L-methionine R-oxide transport via ABC system (periplasm)
   ATP [cytosol] + H2O [cytosol] + L-methionine-R-sulfoxide [periplasm] => ADP [cytosol] + H+ [cytosol] + L-methionine-R-sulfoxide [cytosol] + Phosphate [cytosol]

61. Nickel transport out via antiport (periplasm)
   Nickel [cytosol] + H+ [periplasm] + Potassium [periplasm] => H+ [cytosol] + Potassium [cytosol] + Nickel [periplasm]
   Genes: EIY94047_1 and EIY94048_1 and EIY94049_1 and EIZ00764_1

62. NMN permease (periplasm)
   NMN [periplasm] => NMN [cytosol]
   Genes: EIY99336_1

63. Phosphatidate transport via ABC system (n-C12:0, periplasm)
   ATP [cytosol] + H2O [cytosol] + 1,2-didodecanoyl-sn-glycerol 3-phosphate [cytosol] => ADP [cytosol] + H+ [cytosol] + Phosphate [cytosol] + 1,2-didodecanoyl-sn-glycerol 3-phosphate [periplasm]
   Genes: EIY90949_1 or EIZ00150_1

64. Phosphatidate transport via ABC system (n-C14:0, periplasm)
   ATP [cytosol] + H2O [cytosol] + 1,2-ditetradecanoyl-sn-glycerol 3-phosphate [cytosol] => ADP [cytosol] + H+ [cytosol] + Phosphate [cytosol] + 1,2-ditetradecanoyl-sn-glycerol 3-phosphate [periplasm]
   Genes: EIY90949_1 or EIZ00150_1

65. Phosphatidate transport via ABC system (n-C14:1, periplasm)
   ATP [cytosol] + H2O [cytosol] + 1,2-ditetradec-7-enoyl-sn-glycerol 3-phosphate [cytosol] => ADP [cytosol] + H+ [cytosol] + Phosphate [cytosol] + 1,2-ditetradec-7-enoyl-sn-glycerol 3-phosphate [periplasm]
   Genes: EIY90949_1 or EIZ00150_1

66. Phosphatidate transport via ABC system (n-C16:0, periplasm)
   ATP [cytosol] + H2O [cytosol] + 1,2-dihexadecanoyl-sn-glycerol 3-phosphate [cytosol] => ADP [cytosol] + H+ [cytosol] + Phosphate [cytosol] + 1,2-dihexadecanoyl-sn-glycerol 3-phosphate [periplasm]
   Genes: EIY90949_1 or EIZ00150_1

67. Phosphatidate transport via ABC system (n-C16:1, periplasm)
   ATP [cytosol] + H2O [cytosol] + 1,2-dihexadec-9-enoyl-sn-glycerol 3-phosphate [cytosol] => ADP [cytosol] + H+ [cytosol] + Phosphate [cytosol] + 1,2-dihexadec-9-enoyl-sn-glycerol 3-phosphate [periplasm]
   Genes: EIY90949_1 or EIZ00150_1

68. Phosphatidate transport via ABC system (n-C18:0, periplasm)
   ATP [cytosol] + H2O [cytosol] + 1,2-dioctadecanoyl-sn-glycerol 3-phosphate [cytosol] => ADP [cytosol] + H+ [cytosol] + Phosphate [cytosol] + 1,2-dioctadecanoyl-sn-glycerol 3-phosphate [periplasm]
   Genes: EIY90949_1 or EIZ00150_1

69. Phosphatidate transport via ABC system (n-C18:1, periplasm)
   ATP [cytosol] + H2O [cytosol] + 1,2-dioctadec-11-enoyl-sn-glycerol 3-phosphate [cytosol] => ADP [cytosol] + H+ [cytosol] + Phosphate [cytosol] + 1,2-dioctadec-11-enoyl-sn-glycerol 3-phosphate [periplasm]
   Genes: EIY90949_1 or EIZ00150_1

70. Phenylacetic acid transport via sodium symport MSF
   Sodium [periplasm] + Phenylacetic acid [periplasm] <=> Sodium [cytosol] + Phenylacetic acid [cytosol]

71. Phosphatidylethanolamine transport via ABC system (n-C12:0, periplasm)
   ATP [cytosol] + H2O [cytosol] + Phosphatidylethanolamine (didodecanoyl, n-C12:0) [cytosol] => ADP [cytosol] + H+ [cytosol] + Phosphate [cytosol] + Phosphatidylethanolamine (didodecanoyl, n-C12:0) [periplasm]
   Genes: EIY90949_1 or EIZ00150_1

72. Phosphatidylethanolamine transport via ABC system (n-C14:0, periplasm)
   ATP [cytosol] + H2O [cytosol] + Phosphatidylethanolamine (ditetradecanoyl, n-C14:0) [cytosol] => ADP [cytosol] + H+ [cytosol] + Phosphate [cytosol] + Phosphatidylethanolamine (ditetradecanoyl, n-C14:0) [periplasm]
   Genes: EIY90949_1 or EIZ00150_1

73. Phosphatidylethanolamine transport via ABC system (n-C14:1, periplasm)
   ATP [cytosol] + H2O [cytosol] + Phosphatidylethanolamine (ditetradec-7-enoyl, n-C14:1) [cytosol] => ADP [cytosol] + H+ [cytosol] + Phosphate [cytosol] + Phosphatidylethanolamine (ditetradec-7-enoyl, n-C14:1) [periplasm]
   Genes: EIY90949_1 or EIZ00150_1

74. Phosphatidylethanolamine transport via ABC system (n-C16:0, periplasm)
   ATP [cytosol] + H2O [cytosol] + Phosphatidylethanolamine (dihexadecanoyl, n-C16:0) [cytosol] => ADP [cytosol] + H+ [cytosol] + Phosphate [cytosol] + Phosphatidylethanolamine (dihexadecanoyl, n-C16:0) [periplasm]
   Genes: EIY90949_1 or EIZ00150_1

75. Phosphatidylethanolamine transport via ABC system (n-C16:1, periplasm)
   ATP [cytosol] + H2O [cytosol] + Phosphatidylethanolamine (dihexadec-9enoyl, n-C16:1) [cytosol] => ADP [cytosol] + H+ [cytosol] + Phosphate [cytosol] + Phosphatidylethanolamine (dihexadec-9enoyl, n-C16:1) [periplasm]
   Genes: EIY90949_1 or EIZ00150_1

76. Phosphatidylethanolamine transport via ABC system (n-C18:0, periplasm)
   ATP [cytosol] + H2O [cytosol] + Phosphatidylethanolamine (dioctadecanoyl, n-C18:0) [cytosol] => ADP [cytosol] + H+ [cytosol] + Phosphate [cytosol] + Phosphatidylethanolamine (dioctadecanoyl, n-C18:0) [periplasm]
   Genes: EIY90949_1 or EIZ00150_1

77. Phosphatidylethanolamine transport via ABC system (n-C18:1, periplasm)
   ATP [cytosol] + H2O [cytosol] + Phosphatidylethanolamine (dioctadec-11-enoyl, n-C18:1) [cytosol] => ADP [cytosol] + H+ [cytosol] + Phosphate [cytosol] + Phosphatidylethanolamine (dioctadec-11-enoyl, n-C18:1) [periplasm]
   Genes: EIY90949_1 or EIZ00150_1

78. Phosphatidylglycerol transport via ABC system (n-C12:0, periplasm)
   ATP [cytosol] + H2O [cytosol] + Phosphatidylglycerol (didodecanoyl, n-C12:0) [cytosol] => ADP [cytosol] + H+ [cytosol] + Phosphate [cytosol] + Phosphatidylglycerol (didodecanoyl, n-C12:0) [periplasm]
   Genes: EIY90949_1 or EIZ00150_1

79. Phosphatidylglycerol transport via ABC system (n-C14:0, periplasm)
   ATP [cytosol] + H2O [cytosol] + Phosphatidylglycerol (ditetradecanoyl, n-C14:0) [cytosol] => ADP [cytosol] + H+ [cytosol] + Phosphate [cytosol] + Phosphatidylglycerol (ditetradecanoyl, n-C14:0) [periplasm]
   Genes: EIY90949_1 or EIZ00150_1

80. Phosphatidylglycerol transport via ABC system (n-C14:1, periplasm)
   ATP [cytosol] + H2O [cytosol] + Phosphatidylglycerol (ditetradec-7-enoyl, n-C14:1) [cytosol] => ADP [cytosol] + H+ [cytosol] + Phosphate [cytosol] + Phosphatidylglycerol (ditetradec-7-enoyl, n-C14:1) [periplasm]
   Genes: EIY90949_1 or EIZ00150_1

81. Phosphatidylglycerol transport via ABC system (n-C16:0, periplasm)
   ATP [cytosol] + H2O [cytosol] + Phosphatidylglycerol (dihexadecanoyl, n-C16:0) [cytosol] => ADP [cytosol] + H+ [cytosol] + Phosphate [cytosol] + Phosphatidylglycerol (dihexadecanoyl, n-C16:0) [periplasm]
   Genes: EIY90949_1 or EIZ00150_1

82. Phosphatidylglycerol transport via ABC system (n-C16:1, periplasm)
   ATP [cytosol] + H2O [cytosol] + Phosphatidylglycerol (dihexadec-9-enoyl, n-C16:1) [cytosol] => ADP [cytosol] + H+ [cytosol] + Phosphate [cytosol] + Phosphatidylglycerol (dihexadec-9-enoyl, n-C16:1) [periplasm]
   Genes: EIY90949_1 or EIZ00150_1

83. Phosphatidylglycerol transport via ABC system (n-C18:0, periplasm)
   ATP [cytosol] + H2O [cytosol] + Phosphatidylglycerol (dioctadecanoyl, n-C18:0) [cytosol] => ADP [cytosol] + H+ [cytosol] + Phosphate [cytosol] + Phosphatidylglycerol (dioctadecanoyl, n-C18:0) [periplasm]
   Genes: EIY90949_1 or EIZ00150_1

84. Phosphatidylglycerol transport via ABC system (n-C18:1, periplasm)
   ATP [cytosol] + H2O [cytosol] + Phosphatidylglycerol (dioctadec-11-enoyl, n-C18:1) [cytosol] => ADP [cytosol] + H+ [cytosol] + Phosphate [cytosol] + Phosphatidylglycerol (dioctadec-11-enoyl, n-C18:1) [periplasm]
   Genes: EIY90949_1 or EIZ00150_1

85. Phosphatidylglycerophosphate transport via ABC system (n-C18:0, periplasm)
   ATP [cytosol] + H2O [cytosol] + Phosphatidylglycerophosphate (dioctadecanoyl, n-C18:0) [cytosol] => ADP [cytosol] + H+ [cytosol] + Phosphate [cytosol] + Phosphatidylglycerophosphate (dioctadecanoyl, n-C18:0) [periplasm]
   Genes: EIY90949_1 or EIZ00150_1

86. Phosphatidylglycerophosphate transport via ABC system (n-C18:1, periplasm)
   ATP [cytosol] + H2O [cytosol] + Phosphatidylglycerophosphate (dioctadec-11-enoyl, n-C18:1) [cytosol] => ADP [cytosol] + H+ [cytosol] + Phosphate [cytosol] + Phosphatidylglycerophosphate (dioctadec-11-enoyl, n-C18:1) [periplasm]
   Genes: EIY90949_1 or EIZ00150_1

87. Phosphate transport in via three Na+ symporter (periplasm)
   3 Sodium [periplasm] + Phosphate [periplasm] => 3 Sodium [cytosol] + Phosphate [cytosol]
   Genes: EIY89634_1

88. Inorganic diphosphatase (one proton translocation) (periplasm), EC 3.6.1.1
   H2O [cytosol] + Diphosphate [cytosol] => 2 Phosphate [cytosol] + H+ [periplasm]
   Genes: EIZ00193_1

89. Na+/Propionate symporter (periplasm)
   Sodium [periplasm] + Propionate (n-C3:0) [periplasm] => Sodium [cytosol] + Propionate (n-C3:0) [cytosol]

90. L-Prolinylglycine (Pro-Gly) transport via ABC system (periplasm)
   ATP [cytosol] + H2O [cytosol] + L-Prolinylglycine [periplasm] => ADP [cytosol] + H+ [cytosol] + Phosphate [cytosol] + L-Prolinylglycine [cytosol]

91. Putrescine transport via ABC system (periplasm), EC 3.6.3.31
   ATP [cytosol] + H2O [cytosol] + Putrescine [periplasm] => ADP [cytosol] + H+ [cytosol] + Phosphate [cytosol] + Putrescine [cytosol]
   Genes: EIY88762_1

92. D-ribose transport via ABC system (periplasm), EC 3.6.3.17
   ATP [cytosol] + H2O [cytosol] + D-Ribose [periplasm] => ADP [cytosol] + H+ [cytosol] + Phosphate [cytosol] + D-Ribose [cytosol]
   Genes: EIY94645_1

93. Salmochelin S4 transport via ABC system periplasm
   ATP [cytosol] + H2O [cytosol] + Salmochelin-S4 [cytosol] => ADP [cytosol] + H+ [cytosol] + Phosphate [cytosol] + Salmochelin-S4 [periplasm]
   Genes: EIY90948_1

94. D-tartrate transport via proton symport (3 H) (periplasm)
   3 H+ [periplasm] + D-tartrate [periplasm] => 3 H+ [cytosol] + D-tartrate [cytosol]
   Genes: EIY89356_1

95. Thymidine transport in via proton symport (periplasm)
   H+ [periplasm] + Thymidine [periplasm] <=> H+ [cytosol] + Thymidine [cytosol]
   Genes: EIY99729_1

96. UHBZ1t LPAREN pp RPAREN
   H+ [periplasm] + 4-Hydroxybenzoate [periplasm] <=> 4-Hydroxybenzoate [cytosol] + H+ [cytosol]
   Genes: EIY96530_1

97. Urea transport via facilitate diffusion (periplasm)
   Urea [periplasm] <=> Urea [cytosol]
   Genes: EIY97128_1

98. Uridine transport in via proton symport (periplasm)
   H+ [periplasm] + Uridine [periplasm] <=> H+ [cytosol] + Uridine [cytosol]
   Genes: EIY99729_1

99. Xanthine transport in via proton symport (periplasm)
   H+ [periplasm] + Xanthine [periplasm] => H+ [cytosol] + Xanthine [cytosol]
   Genes: EIY94065_1

100. Xanthine reversible transport (periplasm)
   Xanthine [periplasm] <=> Xanthine [cytosol]

101. Xanthosine transport via proton symport (periplasm)
   H+ [periplasm] + Xanthosine [periplasm] <=> H+ [cytosol] + Xanthosine [cytosol]
   Genes: EIY99729_1

102. D-xylose transport in via proton symport (periplasm)
   H+ [periplasm] + D-Xylose [periplasm] => H+ [cytosol] + D-Xylose [cytosol]
   Genes: EIY96545_1 or EIY99647_1

103. Zinc transport out via antiport (periplasm)
   Zinc [cytosol] + H+ [periplasm] + Potassium [periplasm] => H+ [cytosol] + Potassium [cytosol] + Zinc [periplasm]
   Genes: EIY94047_1 and EIY94048_1 and EIY94049_1 and EIZ00764_1

104. Glutathione export via ABC system (cytoplasm to periplasm)
   ATP [cytosol] + Reduced glutathione [cytosol] + H2O [cytosol] => ADP [cytosol] + H+ [cytosol] + Phosphate [cytosol] + Reduced glutathione [periplasm]
   Genes: EIY89124_1

105. Reduced glutathione via ABC system (periplasm)
   ATP [cytosol] + H2O [cytosol] + Reduced glutathione [periplasm] => ADP [cytosol] + Reduced glutathione [cytosol] + H+ [cytosol] + Phosphate [cytosol]

106. Indole transport via proton symport, irreversible (periplasm)
   H+ [cytosol] + Indole [cytosol] => H+ [periplasm] + Indole [periplasm]
   Genes: EIY90918_1 or EIZ00110_1 or (EIY90917_1 and EIY90918_1) or (EIY90917_1 and EIY90918_1 and EIY97775_1) or (EIY90918_1 and EIY96677_1 and EIY97775_1)

107. Indole transport via proton symport, reversible (periplasm)
   H+ [periplasm] + Indole [periplasm] <=> H+ [cytosol] + Indole [cytosol]

Genes: EIY97885_1, EIY94065_1, EIY99729_1, EIY89356_1, EIY94047_1, EIY94048_1, EIY94049_1, EIZ00764_1, EIY91119_1, EIY90948_1, EIZ00172_1, EIY96530_1, EIY99599_1, EIZ00730_1, EIY99263_1, EIY89124_1, EIY92928_1, EIY90918_1, EIZ00110_1, EIY90917_1, EIY97775_1, EIY96677_1, EIY90949_1, EIZ00150_1, EIY99336_1, EIY89634_1, EIZ00193_1, EIY88762_1, EIY94645_1, EIY97128_1, EIY96545_1, EIY99647_1